Organism: Mus musculus
Category: Metabolic
Propagated by homology from PW021781

Summary
A triglyceride (TG, triacylglycerol, TAG, or triacylglyceride) is an ester derived from glycerol and three fatty acids. Triglycerides are the main constituents of body fat in humans and other animals, as well as vegetable fat. They are also present in the blood to enable the bidirectional transference of adipose fat and blood glucose from the liver, and are a major component of human skin oils (Wikipedia). De novo biosynthesis of triglycerides is also known as the phosphatidic acid pathway, and it is mainly associated with the liver and adipose tissue. All membrane-localized enzymes are coloured dark green in the image. First, dihydroxyacetone phosphate (or glycerone phosphate) from glycolysis is used by the cytosolic enzyme glycerol-3-phosphate dehydrogenase [NAD(+)] to synthesize sn-glycerol 3-phosphate. Second, the mitochondrial outer membrane enzyme glycerol-3-phosphate acyltransferase esterifies an acyl-group to the sn-1 position of sn-glycerol 3-phosphate to form 1-acyl-sn-glycerol 3-phosphate (lysophosphatidic acid or LPA). The next three steps are localized to the endoplasmic reticulum membrane. The enzyme 1-acyl-sn-glycerol-3-phosphate acyltransferase converts LPA into phosphatidic acid (1,2-diacyl-sn-glycerol 3-phosphate) by esterifying an acyl-group to the sn-2 position of the glycerol backbone. Next, magnesium-dependent phosphatidate phosphatase catalyzes the conversion of phosphatidic acid into diacylglycerol. Last, the enzyme diacylglycerol O-acyltransferase synthesizes triacylglycerol from diacylglycerol and a fatty acyl-CoA.

Steps
1. NADH + Dihydroxyacetone phosphate + Hydrogen Ion => NAD + Glycerol 3-phosphate; catalysed by Glycerol-3-phosphate dehydrogenase [NAD(+)], cytoplasmic (Gpd1)
2. Myristoleoyl-CoA + Glycerol 3-phosphate => Coenzyme A + LPA(14:1(9Z)/0:0); catalysed by Glycerol-3-phosphate acyltransferase 1, mitochondrial (Gpam)
3. Transport: LPA(14:1(9Z)/0:0) [Mitochondrial Outer Membrane] => LPA(14:1(9Z)/0:0) [Endoplasmic Reticulum Membrane]
4. LPA(14:1(9Z)/0:0) + Erucoyl-CoA => Coenzyme A + PA(14:1(9Z)/22:1(13Z)); catalysed by 1-acyl-sn-glycerol-3-phosphate acyltransferase beta (Agpat2)
5. Water + PA(14:1(9Z)/22:1(13Z)) => DG(14:1(9Z)/22:1(13Z)/0:0) + Phosphate; catalysed by Phosphatidate phosphatase LPIN1 (Lpin1)
6. Nervonoyl-CoA + DG(14:1(9Z)/22:1(13Z)/0:0) => Coenzyme A + TG(14:1(9Z)/22:1(13Z)/24:1(15Z)); catalysed by Diacylglycerol O-acyltransferase 1 (Dgat1)

Linked pathways
Glycolysis via Dihydroxyacetone phosphate

Proteins
Diacylglycerol O-acyltransferase 1 (Dgat1, Q9Z2A7); Glycerol-3-phosphate acyltransferase 1, mitochondrial (Gpam, Q61586); Phosphatidate phosphatase LPIN1 (Lpin1, Q91ZP3); 1-acyl-sn-glycerol-3-phosphate acyltransferase beta (Agpat2, Q8K3K7); Glycerol-3-phosphate dehydrogenase [NAD(+)], cytoplasmic (Gpd1, P13707)

Metabolites
Coenzyme A; DG(14:1(9Z)/22:1(13Z)/0:0); Dihydroxyacetone phosphate; Erucoyl-CoA; Glycerol 3-phosphate; Hydrogen Ion; LPA(14:1(9Z)/0:0); Myristoleoyl-CoA; NAD; NADH; Nervonoyl-CoA; PA(14:1(9Z)/22:1(13Z)); Phosphate; TG(14:1(9Z)/22:1(13Z)/24:1(15Z)); Water

References
PMID 8944226

Pathway: De Novo Triacylglycerol Biosynthesis TG(14:1(9Z)/22:1(13Z)/24:1(15Z)) (SMP0064715, PW065725)